Glycerophospholipid metabolism in Neisseria meningitidis FAM18
Subsystem of 272831.7 (emmamglass/PATHGENN), a genome-scale metabolic model of Neisseria meningitidis FAM18. It holds 19 reactions and 14 genes.
The model file names no subsystems; reactions are grouped by the subsystem or pathway that their identifiers have in BiGG, VMH, KEGG or MetaCyc, so a group may be only a fragment of its pathway.
The model names genes by KEGG entries, such as tjr:TherJR_0036. These are probably homologs, not this organism's own genes.

reaction | equation | compartment | EC | gene rule | PMID
Ethanolamine Ammonia-Lyase (Acetaldehyde-Forming) | Aminoethanol -> Acetaldehyde + NH3 | cytosol | 4.3.1.7 | tjr:TherJR_0036 | -
Phosphatidylcholine 2-acylhydrolase | Lecithin + H2O <-> 2-Lysolecithin + Fatty acid + H+ | cytosol | 3.1.1.4 | nma:NMA2021 or nmh:NMBH4476_0457 | -
2-Lysophosphatidylcholine Acylhydrolase | H2O + 2-Lysolecithin <-> Carboxylic acid + H+ + Glycerophosphocholine | cytosol | 3.1.1.5 | aym:YM304_37040 | -
Phosphatidylserine 1-acylhydrolase | ps_BS + H2O <-> 2-Acyl-sn-glycero-3-phosphoserine + Carboxylic acid + H+ | cytosol | 3.1.1.32 | nma:NMA2021 or nmh:NMBH4476_0457 | -
Phosphatidylethanolamine 2-acylhydrolase | Phosphatidylethanolamine + H2O <-> L-2-Lysophosphatidylethanolamine + Carboxylic acid + H+ | cytosol | 3.1.1.4 | nma:NMA2021 or nmh:NMBH4476_0457 | -
Phosphatidylethanolamine 1-acylhydrolase | H2O + Phosphatidylethanolamine <-> L-1-Lysophosphatidylethanolamine + Carboxylic acid + H+ | cytosol | 3.1.1.32 | nma:NMA2021 or nmh:NMBH4476_0457 | -
L-2-Lysophosphatidylethanolamine aldehydohydrolase | L-1-Lysophosphatidylethanolamine + H2O <-> Glycerophosphoethanolamine + Carboxylic acid + H+ | cytosol | 3.1.1.5 | aym:YM304_37040 | -
1-Acyl-sn-glycero-3-phosphoethanolamine aldehydohydrolase | H2O + L-2-Lysophosphatidylethanolamine <-> Carboxylic acid + H+ + Glycerophosphoethanolamine | cytosol | 3.1.1.5 | aym:YM304_37040 | -
2-Acyl-sn-glycero-3-phosphocholine acylhydrolase | H2O + 3-Lysolecithin <-> Glycerophosphocholine + H+ + Fatty acid | cytosol | 3.1.1.5 | aym:YM304_37040 | -
Phosphatidylcholine 1-acylhydrolase | H2O + Lecithin <-> 3-Lysolecithin + H+ + Fatty acid | cytosol | 3.1.1.32 | nma:NMA2021 or nmh:NMBH4476_0457 | -
Phsophatidyl-L-serine carboxy-lyase | H+ + ps_BS <-> CO2 + Phosphatidylethanolamine | cytosol | 4.1.1.65 | lbl:LBL_1850 or nmc:NMC0942 or lbj:LBJ_1632 | -
S-adenosylmethionine:diacylglycerylhomoserine N-methyltransferase (diacylglyceryl-N,N,N-trimethylhomoserine-forming) | DGHS + 3 S-Adenosyl-L-methionine <-> DGTS + 3 S-Adenosyl-homocysteine + 3 H+ | cytosol | - | aak:AA2016_2790 | -
CTP:phosphatidate cytidyltransferase | CTP + 1,2-diacyl-sn-glycerol 3-phosphate <-> PPi + CDP-diacylglycerol | cytosol | 2.7.7.41 | nmc:NMC0176 | -
Cdp-Diacylglycerol:Phosphatidylglycerol 3-Phosphatidyltransferase | CDP-diacylglycerol + Phosphatidylglycerol <-> Cardiolipin + CMP + H+ | cytosol | 2.7.8.- | nmd:NMBG2136_1467 | -
cardiolipin synthase | 2 Phosphatidylglycerol <-> Glycerol + Cardiolipin | cytosol | 2.7.8.- | poa:CW731_04880 or xph:XppCFBP6546_13635 | -
Phosphatidylglycerophosphate phosphohydrolase | Phosphatidylglycerophosphate + H2O <-> Phosphate + Phosphatidylglycerol | cytosol | 3.1.3.27 | nme:NMB0386 | -
Phosphatidylglycerol cholinephosphohydrolase | Phosphatidylglycerol + H2O <-> H+ + Glycerol-3-phosphate + 1,2-Diacyl-sn-glycerol | cytosol | 3.1.4.3 | - | -
1.1.1.8-RXN | Glycerol-3-phosphate + NAD <-> NADH + H+ + Glycerone-phosphate | cytosol | 1.1.1.8, 1.1.1.94 | nme:NMB2060 | -
Glycerol-3-Phosphate Dehydrogenase (Nad(P)+)-(Nadp) | NADP + Glycerol-3-phosphate <-> NADPH + H+ + Glycerone-phosphate | cytosol | 1.1.1.94 | nme:NMB2060 | -